modelKMX_HSA (edkerk/pcSecYeastSpecies): Transport (part 93 of 101)
Organism: an organism or community that the file does not name
21474 reactions and 269 genes.
The model file names no subsystems; reactions are grouped by the subsystem or pathway that their identifiers have in BiGG, VMH, KEGG or MetaCyc, so a group may be only a fragment of its pathway.

- H+ [extracellular] + D-ornithine [extracellular] → H+ [cytoplasm] + D-ornithine [cytoplasm]. symport: D-ornithine, H+ [e]=>[c], encoded by KLMA_70214.
- H+ [extracellular] + D-ornithine [cytoplasm] → H+ [cytoplasm] + D-ornithine [extracellular]. antiport: D-ornithine vs H+ [e]<=>[c], encoded by KLMA_80068.
- H+ [extracellular] + D-ornithine [extracellular] → H+ [cytoplasm] + D-ornithine [cytoplasm]. symport: D-ornithine, H+ [e]=>[c], encoded by KLMA_40123.
- H+ [extracellular] + D-ornithine [extracellular] → H+ [cytoplasm] + D-ornithine [cytoplasm]. symport: D-ornithine, H+ [e]=>[c], encoded by KLMA_10106.
- H+ [extracellular] + D-ornithine [extracellular] → H+ [cytoplasm] + D-ornithine [cytoplasm]. symport: D-ornithine, H+ [e]=>[c], encoded by KLMA_60074.
- H+ [extracellular] + D-ornithine [extracellular] → H+ [cytoplasm] + D-ornithine [cytoplasm]. symport: D-ornithine, H+ [e]=>[c], encoded by KLMA_10394.
- H+ [extracellular] + D-ornithine [extracellular] → H+ [cytoplasm] + D-ornithine [cytoplasm]. symport: D-ornithine, H+ [e]=>[c], encoded by KLMA_10071.
- H+ [extracellular] + D-ornithine [extracellular] → H+ [cytoplasm] + D-ornithine [cytoplasm]. symport: D-ornithine, H+ [e]=>[c], encoded by KLMA_80054.
- H+ [extracellular] + D-ornithine [extracellular] → H+ [cytoplasm] + D-ornithine [cytoplasm]. symport: D-ornithine, H+ [e]=>[c], encoded by KLMA_10107.
- H+ [cytoplasm] + D-ornithine [extracellular] → H+ [extracellular] + D-ornithine [cytoplasm]. antiport: D-ornithine vs H+ [e]<=>[c], encoded by KLMA_70354.
- H+ [cytoplasm] + D-ornithine [extracellular] → H+ [extracellular] + D-ornithine [cytoplasm]. antiport: D-ornithine vs H+ [e]<=>[c], encoded by KLMA_60531.
- H+ [cytoplasm] + D-ornithine [extracellular] → H+ [extracellular] + D-ornithine [cytoplasm]. antiport: D-ornithine vs H+ [e]<=>[c], encoded by KLMA_60041.
- H+ [cytoplasm] + D-ornithine [extracellular] → H+ [extracellular] + D-ornithine [cytoplasm]. antiport: D-ornithine vs H+ [e]<=>[c], encoded by KLMA_30093.
- H+ [cytoplasm] + D-ornithine [extracellular] → H+ [extracellular] + D-ornithine [cytoplasm]. antiport: D-ornithine vs H+ [e]<=>[c], encoded by KLMA_20795.
- H+ [cytoplasm] + D-ornithine [extracellular] → H+ [extracellular] + D-ornithine [cytoplasm]. antiport: D-ornithine vs H+ [e]<=>[c], encoded by KLMA_20485.
- H+ [cytoplasm] + D-ornithine [extracellular] → H+ [extracellular] + D-ornithine [cytoplasm]. antiport: D-ornithine vs H+ [e]<=>[c], encoded by KLMA_20592.
- H+ [cytoplasm] + D-ornithine [extracellular] → H+ [extracellular] + D-ornithine [cytoplasm]. antiport: D-ornithine vs H+ [e]<=>[c], encoded by KLMA_50433.
- H+ [cytoplasm] + D-ornithine [extracellular] → H+ [extracellular] + D-ornithine [cytoplasm]. antiport: D-ornithine vs H+ [e]<=>[c], encoded by KLMA_80068.
- H+ [extracellular] + D-proline [extracellular] → H+ [cytoplasm] + D-proline [cytoplasm]. symport: D-proline, H+ [e]<=>[c], encoded by KLMA_20258.
- H+ [cytoplasm] + D-proline [cytoplasm] → H+ [extracellular] + D-proline [extracellular]. symport: D-proline, H+ [e]<=>[c], encoded by KLMA_20258.
- H+ [extracellular] + D-proline [extracellular] → H+ [cytoplasm] + D-proline [cytoplasm]. symport: D-proline, H+ [e]<=>[c], encoded by KLMA_60073.
- H+ [cytoplasm] + D-proline [cytoplasm] → H+ [extracellular] + D-proline [extracellular]. symport: D-proline, H+ [e]<=>[c], encoded by KLMA_60073.
- H+ [extracellular] + D-proline [extracellular] → H+ [cytoplasm] + D-proline [cytoplasm]. symport: D-proline, H+ [e]=>[c], encoded by KLMA_50040.
- H+ [extracellular] + D-proline [extracellular] → H+ [cytoplasm] + D-proline [cytoplasm]. symport: D-proline, H+ [e]=>[c], encoded by KLMA_20833.
- H+ [extracellular] + D-proline [extracellular] → H+ [cytoplasm] + D-proline [cytoplasm]. symport: D-proline, H+ [e]=>[c], encoded by KLMA_50637.
- H+ [extracellular] + D-proline [extracellular] → H+ [cytoplasm] + D-proline [cytoplasm]. symport: D-proline, H+ [e]=>[c], encoded by KLMA_10106.
- H+ [extracellular] + D-proline [extracellular] → H+ [cytoplasm] + D-proline [cytoplasm]. symport: D-proline, H+ [e]=>[c], encoded by KLMA_60074.
- H+ [extracellular] + D-proline [extracellular] → H+ [cytoplasm] + D-proline [cytoplasm]. symport: D-proline, H+ [e]=>[c], encoded by KLMA_10394.
- H+ [extracellular] + D-proline [extracellular] → H+ [cytoplasm] + D-proline [cytoplasm]. symport: D-proline, H+ [e]=>[c], encoded by KLMA_10071.
- H+ [extracellular] + D-proline [extracellular] → H+ [cytoplasm] + D-proline [cytoplasm]. symport: D-proline, H+ [e]=>[c], encoded by KLMA_80054.
- H+ [extracellular] + D-proline [extracellular] → H+ [cytoplasm] + D-proline [cytoplasm]. symport: D-proline, H+ [e]=>[c], encoded by KLMA_30509.
- H+ [extracellular] + D-proline [extracellular] → H+ [cytoplasm] + D-proline [cytoplasm]. symport: D-proline, H+ [e]=>[c], encoded by KLMA_10107.
- H+ [extracellular] + D-proline [extracellular] → H+ [cytoplasm] + D-proline [cytoplasm]. symport: D-proline, H+ [e]=>[c], encoded by KLMA_30073.
- H+ [extracellular] + D-proline [extracellular] → H+ [cytoplasm] + D-proline [cytoplasm]. symport: D-proline, H+ [e]=>[c], encoded by KLMA_70214.
- H+ [extracellular] + D-proline [extracellular] → H+ [cytoplasm] + D-proline [cytoplasm]. symport: D-proline, H+ [e]=>[c], encoded by KLMA_30017.
- H+ [extracellular] + D-proline [extracellular] → H+ [cytoplasm] + D-proline [cytoplasm]. symport: D-proline, H+ [e]=>[c], encoded by KLMA_60221.
- H+ [extracellular] + D-proline [extracellular] → H+ [cytoplasm] + D-proline [cytoplasm]. symport: D-proline, H+ [e]=>[c], encoded by KLMA_50232.
- H+ [extracellular] + D-proline [extracellular] → H+ [cytoplasm] + D-proline [cytoplasm]. symport: D-proline, H+ [e]=>[c], encoded by KLMA_30352.
- H+ [extracellular] + D-proline [extracellular] → H+ [cytoplasm] + D-proline [cytoplasm]. symport: D-proline, H+ [e]=>[c], encoded by KLMA_50507.
- H+ [extracellular] + D-proline [extracellular] → H+ [cytoplasm] + D-proline [cytoplasm]. symport: D-proline, H+ [e]=>[c], encoded by KLMA_10532.
- H+ [extracellular] + D-proline [extracellular] → H+ [cytoplasm] + D-proline [cytoplasm]. symport: D-proline, H+ [e]=>[c], encoded by KLMA_10386.
- H+ [extracellular] + D-proline [extracellular] → H+ [cytoplasm] + D-proline [cytoplasm]. symport: D-proline, H+ [e]=>[c], encoded by KLMA_70384.
- H+ [extracellular] + D-proline [extracellular] → H+ [cytoplasm] + D-proline [cytoplasm]. symport: D-proline, H+ [e]=>[c], encoded by KLMA_80006.
- H+ [extracellular] + D-proline [extracellular] → H+ [cytoplasm] + D-proline [cytoplasm]. symport: D-proline, H+ [e]=>[c], encoded by KLMA_80007.
- H+ [extracellular] + D-proline [extracellular] → H+ [cytoplasm] + D-proline [cytoplasm]. symport: D-proline, H+ [e]=>[c], encoded by KLMA_10102.
- H+ [extracellular] + D-proline [extracellular] → H+ [cytoplasm] + D-proline [cytoplasm]. symport: D-proline, H+ [e]=>[c], encoded by KLMA_70424.
- H+ [extracellular] + D-proline [extracellular] → H+ [cytoplasm] + D-proline [cytoplasm]. symport: D-proline, H+ [e]=>[c], encoded by KLMA_80233.
- H+ [extracellular] + D-proline [extracellular] → H+ [cytoplasm] + D-proline [cytoplasm]. symport: D-proline, H+ [e]=>[c], encoded by KLMA_70152.
- H+ [extracellular] + D-proline [extracellular] → H+ [cytoplasm] + D-proline [cytoplasm]. symport: D-proline, H+ [e]=>[c], encoded by KLMA_80122.
- H+ [extracellular] + D-proline [extracellular] → H+ [cytoplasm] + D-proline [cytoplasm]. symport: D-proline, H+ [e]=>[c], encoded by KLMA_40123.
- H+ [extracellular] + D-proline [extracellular] → H+ [cytoplasm] + D-proline [cytoplasm]. symport: D-proline, H+ [e]=>[c], encoded by KLMA_10005.
- H+ [extracellular] + D-ribose [extracellular] → H+ [cytoplasm] + D-ribose [cytoplasm]. symport: D-ribose, H+ [e]<=>[c], encoded by KLMA_50362.
- H+ [cytoplasm] + D-ribose [cytoplasm] → H+ [extracellular] + D-ribose [extracellular]. symport: D-ribose, H+ [e]<=>[c], encoded by KLMA_50362.
- H+ [extracellular] + D-ribose [extracellular] → H+ [cytoplasm] + D-ribose [cytoplasm]. symport: D-ribose, H+ [e]<=>[c], encoded by KLMA_20402.
- H+ [cytoplasm] + D-ribose [cytoplasm] → H+ [extracellular] + D-ribose [extracellular]. symport: D-ribose, H+ [e]<=>[c], encoded by KLMA_20402.
- H+ [extracellular] + D-ribose [extracellular] → H+ [cytoplasm] + D-ribose [cytoplasm]. symport: D-ribose, H+ [e]<=>[c], encoded by KLMA_20580.
- H+ [cytoplasm] + D-ribose [cytoplasm] → H+ [extracellular] + D-ribose [extracellular]. symport: D-ribose, H+ [e]<=>[c], encoded by KLMA_20580.
- H+ [extracellular] + D-ribose [extracellular] → H+ [cytoplasm] + D-ribose [cytoplasm]. symport: D-ribose, H+ [e]<=>[c], encoded by KLMA_70050.
- H+ [cytoplasm] + D-ribose [cytoplasm] → H+ [extracellular] + D-ribose [extracellular]. symport: D-ribose, H+ [e]<=>[c], encoded by KLMA_70050.
- H+ [extracellular] + D-ribose [extracellular] → H+ [cytoplasm] + D-ribose [cytoplasm]. symport: D-ribose, H+ [e]<=>[c], encoded by KLMA_20830.
- H+ [cytoplasm] + D-ribose [cytoplasm] → H+ [extracellular] + D-ribose [extracellular]. symport: D-ribose, H+ [e]<=>[c], encoded by KLMA_20830.
- H+ [extracellular] + D-ribose [extracellular] → H+ [cytoplasm] + D-ribose [cytoplasm]. symport: D-ribose, H+ [e]<=>[c], encoded by KLMA_30010.
- H+ [cytoplasm] + D-ribose [cytoplasm] → H+ [extracellular] + D-ribose [extracellular]. symport: D-ribose, H+ [e]<=>[c], encoded by KLMA_30010.
- H+ [extracellular] + D-ribose [extracellular] → H+ [cytoplasm] + D-ribose [cytoplasm]. symport: D-ribose, H+ [e]<=>[c], encoded by KLMA_30728.
- H+ [cytoplasm] + D-ribose [cytoplasm] → H+ [extracellular] + D-ribose [extracellular]. symport: D-ribose, H+ [e]<=>[c], encoded by KLMA_30728.
- H+ [extracellular] + D-ribose [extracellular] → H+ [cytoplasm] + D-ribose [cytoplasm]. symport: D-ribose, H+ [e]<=>[c], encoded by KLMA_80005.
- H+ [cytoplasm] + D-ribose [cytoplasm] → H+ [extracellular] + D-ribose [extracellular]. symport: D-ribose, H+ [e]<=>[c], encoded by KLMA_80005.
- H+ [extracellular] + D-ribose [extracellular] → H+ [cytoplasm] + D-ribose [cytoplasm]. symport: D-ribose, H+ [e]<=>[c], encoded by KLMA_20638.
- H+ [cytoplasm] + D-ribose [cytoplasm] → H+ [extracellular] + D-ribose [extracellular]. symport: D-ribose, H+ [e]<=>[c], encoded by KLMA_20638.
- H+ [extracellular] + D-ribose [extracellular] → H+ [cytoplasm] + D-ribose [cytoplasm]. symport: D-ribose, H+ [e]<=>[c], encoded by KLMA_50363.
- H+ [cytoplasm] + D-ribose [cytoplasm] → H+ [extracellular] + D-ribose [extracellular]. symport: D-ribose, H+ [e]<=>[c], encoded by KLMA_50363.
- H+ [extracellular] + D-ribose [extracellular] → H+ [cytoplasm] + D-ribose [cytoplasm]. symport: D-ribose, H+ [e]<=>[c], encoded by KLMA_10545.
- H+ [cytoplasm] + D-ribose [cytoplasm] → H+ [extracellular] + D-ribose [extracellular]. symport: D-ribose, H+ [e]<=>[c], encoded by KLMA_10545.
- H+ [extracellular] + D-ribose [extracellular] → H+ [cytoplasm] + D-ribose [cytoplasm]. symport: D-ribose, H+ [e]<=>[c], encoded by KLMA_50364.
- H+ [cytoplasm] + D-ribose [cytoplasm] → H+ [extracellular] + D-ribose [extracellular]. symport: D-ribose, H+ [e]<=>[c], encoded by KLMA_50364.
- H+ [extracellular] + D-ribose [extracellular] → H+ [cytoplasm] + D-ribose [cytoplasm]. symport: D-ribose, H+ [e]<=>[c], encoded by KLMA_60507.
- H+ [cytoplasm] + D-ribose [cytoplasm] → H+ [extracellular] + D-ribose [extracellular]. symport: D-ribose, H+ [e]<=>[c], encoded by KLMA_60507.
- H+ [extracellular] + D-ribose [extracellular] → H+ [cytoplasm] + D-ribose [cytoplasm]. symport: D-ribose, H+ [e]<=>[c], encoded by KLMA_30607.
- H+ [cytoplasm] + D-ribose [cytoplasm] → H+ [extracellular] + D-ribose [extracellular]. symport: D-ribose, H+ [e]<=>[c], encoded by KLMA_30607.
- H+ [extracellular] + D-ribose [extracellular] → H+ [cytoplasm] + D-ribose [cytoplasm]. symport: D-ribose, H+ [e]<=>[c], encoded by KLMA_60180.
- H+ [cytoplasm] + D-ribose [cytoplasm] → H+ [extracellular] + D-ribose [extracellular]. symport: D-ribose, H+ [e]<=>[c], encoded by KLMA_60180.
- H+ [extracellular] + D-ribose [extracellular] → H+ [cytoplasm] + D-ribose [cytoplasm]. symport: D-ribose, H+ [e]<=>[c], encoded by KLMA_70145.
- H+ [cytoplasm] + D-ribose [cytoplasm] → H+ [extracellular] + D-ribose [extracellular]. symport: D-ribose, H+ [e]<=>[c], encoded by KLMA_70145.
- H+ [extracellular] + D-ribose [extracellular] → H+ [cytoplasm] + D-ribose [cytoplasm]. symport: D-ribose, H+ [e]<=>[c], encoded by KLMA_80101.
- H+ [cytoplasm] + D-ribose [cytoplasm] → H+ [extracellular] + D-ribose [extracellular]. symport: D-ribose, H+ [e]<=>[c], encoded by KLMA_80101.
- H+ [extracellular] + D-ribose [extracellular] → H+ [cytoplasm] + D-ribose [cytoplasm]. symport: D-ribose, H+ [e]<=>[c], encoded by KLMA_10546.
- H+ [cytoplasm] + D-ribose [cytoplasm] → H+ [extracellular] + D-ribose [extracellular]. symport: D-ribose, H+ [e]<=>[c], encoded by KLMA_10546.
- H+ [extracellular] + D-ribose [extracellular] → H+ [cytoplasm] + D-ribose [cytoplasm]. symport: D-ribose, H+ [e]<=>[c], encoded by KLMA_10547.
- H+ [cytoplasm] + D-ribose [cytoplasm] → H+ [extracellular] + D-ribose [extracellular]. symport: D-ribose, H+ [e]<=>[c], encoded by KLMA_10547.
- H+ [extracellular] + D-ribose [extracellular] → H+ [cytoplasm] + D-ribose [cytoplasm]. symport: D-ribose, H+ [e]<=>[c], encoded by KLMA_50032.
- H+ [cytoplasm] + D-ribose [cytoplasm] → H+ [extracellular] + D-ribose [extracellular]. symport: D-ribose, H+ [e]<=>[c], encoded by KLMA_50032.
- H+ [extracellular] + D-ribose [extracellular] → H+ [cytoplasm] + D-ribose [cytoplasm]. symport: D-ribose, H+ [e]<=>[c], encoded by KLMA_80389.
- H+ [cytoplasm] + D-ribose [cytoplasm] → H+ [extracellular] + D-ribose [extracellular]. symport: D-ribose, H+ [e]<=>[c], encoded by KLMA_80389.
- H+ [extracellular] + D-ribose [extracellular] → H+ [cytoplasm] + D-ribose [cytoplasm]. symport: D-ribose, H+ [e]<=>[c], encoded by KLMA_70003.
- H+ [cytoplasm] + D-ribose [cytoplasm] → H+ [extracellular] + D-ribose [extracellular]. symport: D-ribose, H+ [e]<=>[c], encoded by KLMA_70003.
- H+ [extracellular] + D-ribose [extracellular] → H+ [cytoplasm] + D-ribose [cytoplasm]. symport: D-ribose, H+ [e]<=>[c], encoded by KLMA_80273.
- H+ [cytoplasm] + D-ribose [cytoplasm] → H+ [extracellular] + D-ribose [extracellular]. symport: D-ribose, H+ [e]<=>[c], encoded by KLMA_80273.
- H+ [extracellular] + D-ribose [extracellular] → H+ [cytoplasm] + D-ribose [cytoplasm]. symport: D-ribose, H+ [e]<=>[c], encoded by KLMA_50360.
- H+ [cytoplasm] + D-ribose [cytoplasm] → H+ [extracellular] + D-ribose [extracellular]. symport: D-ribose, H+ [e]<=>[c], encoded by KLMA_50360.
- H+ [extracellular] + D-ribose [extracellular] → H+ [cytoplasm] + D-ribose [cytoplasm]. symport: D-ribose, H+ [e]<=>[c], encoded by KLMA_50361.
- H+ [cytoplasm] + D-ribose [cytoplasm] → H+ [extracellular] + D-ribose [extracellular]. symport: D-ribose, H+ [e]<=>[c], encoded by KLMA_50361.
- H+ [extracellular] + D-xylose [extracellular] → H+ [cytoplasm] + D-xylose [cytoplasm]. symport: D-xylose, H+ [e]<=>[c], encoded by KLMA_50362.
- H+ [cytoplasm] + D-xylose [cytoplasm] → H+ [extracellular] + D-xylose [extracellular]. symport: D-xylose, H+ [e]<=>[c], encoded by KLMA_50362.
- H+ [extracellular] + D-xylose [extracellular] → H+ [cytoplasm] + D-xylose [cytoplasm]. symport: D-xylose, H+ [e]<=>[c], encoded by KLMA_20402.
- H+ [cytoplasm] + D-xylose [cytoplasm] → H+ [extracellular] + D-xylose [extracellular]. symport: D-xylose, H+ [e]<=>[c], encoded by KLMA_20402.
- H+ [extracellular] + D-xylose [extracellular] → H+ [cytoplasm] + D-xylose [cytoplasm]. symport: D-xylose, H+ [e]<=>[c], encoded by KLMA_20580.
- H+ [cytoplasm] + D-xylose [cytoplasm] → H+ [extracellular] + D-xylose [extracellular]. symport: D-xylose, H+ [e]<=>[c], encoded by KLMA_20580.
- H+ [extracellular] + D-xylose [extracellular] → H+ [cytoplasm] + D-xylose [cytoplasm]. symport: D-xylose, H+ [e]<=>[c], encoded by KLMA_70050.
- H+ [cytoplasm] + D-xylose [cytoplasm] → H+ [extracellular] + D-xylose [extracellular]. symport: D-xylose, H+ [e]<=>[c], encoded by KLMA_70050.
- H+ [extracellular] + D-xylose [extracellular] → H+ [cytoplasm] + D-xylose [cytoplasm]. symport: D-xylose, H+ [e]<=>[c], encoded by KLMA_20830.
- H+ [cytoplasm] + D-xylose [cytoplasm] → H+ [extracellular] + D-xylose [extracellular]. symport: D-xylose, H+ [e]<=>[c], encoded by KLMA_20830.
- H+ [extracellular] + D-xylose [extracellular] → H+ [cytoplasm] + D-xylose [cytoplasm]. symport: D-xylose, H+ [e]<=>[c], encoded by KLMA_30010.
- H+ [cytoplasm] + D-xylose [cytoplasm] → H+ [extracellular] + D-xylose [extracellular]. symport: D-xylose, H+ [e]<=>[c], encoded by KLMA_30010.
- H+ [extracellular] + D-xylose [extracellular] → H+ [cytoplasm] + D-xylose [cytoplasm]. symport: D-xylose, H+ [e]<=>[c], encoded by KLMA_30728.
- H+ [cytoplasm] + D-xylose [cytoplasm] → H+ [extracellular] + D-xylose [extracellular]. symport: D-xylose, H+ [e]<=>[c], encoded by KLMA_30728.
- H+ [extracellular] + D-xylose [extracellular] → H+ [cytoplasm] + D-xylose [cytoplasm]. symport: D-xylose, H+ [e]<=>[c], encoded by KLMA_80005.
- H+ [cytoplasm] + D-xylose [cytoplasm] → H+ [extracellular] + D-xylose [extracellular]. symport: D-xylose, H+ [e]<=>[c], encoded by KLMA_80005.
- H+ [extracellular] + D-xylose [extracellular] → H+ [cytoplasm] + D-xylose [cytoplasm]. symport: D-xylose, H+ [e]<=>[c], encoded by KLMA_20638.
- H+ [cytoplasm] + D-xylose [cytoplasm] → H+ [extracellular] + D-xylose [extracellular]. symport: D-xylose, H+ [e]<=>[c], encoded by KLMA_20638.
- H+ [extracellular] + D-xylose [extracellular] → H+ [cytoplasm] + D-xylose [cytoplasm]. symport: D-xylose, H+ [e]<=>[c], encoded by KLMA_50363.
- H+ [cytoplasm] + D-xylose [cytoplasm] → H+ [extracellular] + D-xylose [extracellular]. symport: D-xylose, H+ [e]<=>[c], encoded by KLMA_50363.
- H+ [extracellular] + D-xylose [extracellular] → H+ [cytoplasm] + D-xylose [cytoplasm]. symport: D-xylose, H+ [e]<=>[c], encoded by KLMA_10545.
- H+ [cytoplasm] + D-xylose [cytoplasm] → H+ [extracellular] + D-xylose [extracellular]. symport: D-xylose, H+ [e]<=>[c], encoded by KLMA_10545.
- H+ [extracellular] + D-xylose [extracellular] → H+ [cytoplasm] + D-xylose [cytoplasm]. symport: D-xylose, H+ [e]<=>[c], encoded by KLMA_50364.
- H+ [cytoplasm] + D-xylose [cytoplasm] → H+ [extracellular] + D-xylose [extracellular]. symport: D-xylose, H+ [e]<=>[c], encoded by KLMA_50364.
- H+ [extracellular] + D-xylose [extracellular] → H+ [cytoplasm] + D-xylose [cytoplasm]. symport: D-xylose, H+ [e]<=>[c], encoded by KLMA_60507.
- H+ [cytoplasm] + D-xylose [cytoplasm] → H+ [extracellular] + D-xylose [extracellular]. symport: D-xylose, H+ [e]<=>[c], encoded by KLMA_60507.
- H+ [extracellular] + D-xylose [extracellular] → H+ [cytoplasm] + D-xylose [cytoplasm]. symport: D-xylose, H+ [e]<=>[c], encoded by KLMA_30607.
- H+ [cytoplasm] + D-xylose [cytoplasm] → H+ [extracellular] + D-xylose [extracellular]. symport: D-xylose, H+ [e]<=>[c], encoded by KLMA_30607.
- H+ [extracellular] + D-xylose [extracellular] → H+ [cytoplasm] + D-xylose [cytoplasm]. symport: D-xylose, H+ [e]<=>[c], encoded by KLMA_60180.
- H+ [cytoplasm] + D-xylose [cytoplasm] → H+ [extracellular] + D-xylose [extracellular]. symport: D-xylose, H+ [e]<=>[c], encoded by KLMA_60180.
- H+ [extracellular] + D-xylose [extracellular] → H+ [cytoplasm] + D-xylose [cytoplasm]. symport: D-xylose, H+ [e]<=>[c], encoded by KLMA_70145.
- H+ [cytoplasm] + D-xylose [cytoplasm] → H+ [extracellular] + D-xylose [extracellular]. symport: D-xylose, H+ [e]<=>[c], encoded by KLMA_70145.
- H+ [extracellular] + D-xylose [extracellular] → H+ [cytoplasm] + D-xylose [cytoplasm]. symport: D-xylose, H+ [e]<=>[c], encoded by KLMA_80101.
- H+ [cytoplasm] + D-xylose [cytoplasm] → H+ [extracellular] + D-xylose [extracellular]. symport: D-xylose, H+ [e]<=>[c], encoded by KLMA_80101.
- H+ [extracellular] + D-xylose [extracellular] → H+ [cytoplasm] + D-xylose [cytoplasm]. symport: D-xylose, H+ [e]<=>[c], encoded by KLMA_10546.
- H+ [cytoplasm] + D-xylose [cytoplasm] → H+ [extracellular] + D-xylose [extracellular]. symport: D-xylose, H+ [e]<=>[c], encoded by KLMA_10546.
- H+ [extracellular] + D-xylose [extracellular] → H+ [cytoplasm] + D-xylose [cytoplasm]. symport: D-xylose, H+ [e]<=>[c], encoded by KLMA_10547.
- H+ [cytoplasm] + D-xylose [cytoplasm] → H+ [extracellular] + D-xylose [extracellular]. symport: D-xylose, H+ [e]<=>[c], encoded by KLMA_10547.
- H+ [extracellular] + D-xylose [extracellular] → H+ [cytoplasm] + D-xylose [cytoplasm]. symport: D-xylose, H+ [e]<=>[c], encoded by KLMA_50032.
- H+ [cytoplasm] + D-xylose [cytoplasm] → H+ [extracellular] + D-xylose [extracellular]. symport: D-xylose, H+ [e]<=>[c], encoded by KLMA_50032.
- H+ [extracellular] + D-xylose [extracellular] → H+ [cytoplasm] + D-xylose [cytoplasm]. symport: D-xylose, H+ [e]<=>[c], encoded by KLMA_80389.
- H+ [cytoplasm] + D-xylose [cytoplasm] → H+ [extracellular] + D-xylose [extracellular]. symport: D-xylose, H+ [e]<=>[c], encoded by KLMA_80389.
- H+ [extracellular] + D-xylose [extracellular] → H+ [cytoplasm] + D-xylose [cytoplasm]. symport: D-xylose, H+ [e]<=>[c], encoded by KLMA_70003.
- H+ [cytoplasm] + D-xylose [cytoplasm] → H+ [extracellular] + D-xylose [extracellular]. symport: D-xylose, H+ [e]<=>[c], encoded by KLMA_70003.
- H+ [extracellular] + D-xylose [extracellular] → H+ [cytoplasm] + D-xylose [cytoplasm]. symport: D-xylose, H+ [e]<=>[c], encoded by KLMA_80273.
- H+ [cytoplasm] + D-xylose [cytoplasm] → H+ [extracellular] + D-xylose [extracellular]. symport: D-xylose, H+ [e]<=>[c], encoded by KLMA_80273.
- H+ [extracellular] + D-xylose [extracellular] → H+ [cytoplasm] + D-xylose [cytoplasm]. symport: D-xylose, H+ [e]<=>[c], encoded by KLMA_50360.
- H+ [cytoplasm] + D-xylose [cytoplasm] → H+ [extracellular] + D-xylose [extracellular]. symport: D-xylose, H+ [e]<=>[c], encoded by KLMA_50360.
- H+ [extracellular] + D-xylose [extracellular] → H+ [cytoplasm] + D-xylose [cytoplasm]. symport: D-xylose, H+ [e]<=>[c], encoded by KLMA_50361.
- H+ [cytoplasm] + D-xylose [cytoplasm] → H+ [extracellular] + D-xylose [extracellular]. symport: D-xylose, H+ [e]<=>[c], encoded by KLMA_50361.
- D-xylose [extracellular] → D-xylose [cytoplasm]. diffusion: D-xylose [e]<=>[c], encoded by KLMA_50362.
- D-xylose [cytoplasm] → D-xylose [extracellular]. diffusion: D-xylose [e]<=>[c], encoded by KLMA_50362.
- D-xylose [extracellular] → D-xylose [cytoplasm]. diffusion: D-xylose [e]<=>[c], encoded by KLMA_20402.
- D-xylose [cytoplasm] → D-xylose [extracellular]. diffusion: D-xylose [e]<=>[c], encoded by KLMA_20402.
- D-xylose [extracellular] → D-xylose [cytoplasm]. diffusion: D-xylose [e]<=>[c], encoded by KLMA_20580.
- D-xylose [cytoplasm] → D-xylose [extracellular]. diffusion: D-xylose [e]<=>[c], encoded by KLMA_20580.
- D-xylose [extracellular] → D-xylose [cytoplasm]. diffusion: D-xylose [e]<=>[c], encoded by KLMA_70050.
- D-xylose [cytoplasm] → D-xylose [extracellular]. diffusion: D-xylose [e]<=>[c], encoded by KLMA_70050.
- D-xylose [extracellular] → D-xylose [cytoplasm]. diffusion: D-xylose [e]<=>[c], encoded by KLMA_20830.
- D-xylose [cytoplasm] → D-xylose [extracellular]. diffusion: D-xylose [e]<=>[c], encoded by KLMA_20830.
- D-xylose [extracellular] → D-xylose [cytoplasm]. diffusion: D-xylose [e]<=>[c], encoded by KLMA_30010.
- D-xylose [cytoplasm] → D-xylose [extracellular]. diffusion: D-xylose [e]<=>[c], encoded by KLMA_30010.
- D-xylose [extracellular] → D-xylose [cytoplasm]. diffusion: D-xylose [e]<=>[c], encoded by KLMA_30728.
- D-xylose [cytoplasm] → D-xylose [extracellular]. diffusion: D-xylose [e]<=>[c], encoded by KLMA_30728.
- D-xylose [extracellular] → D-xylose [cytoplasm]. diffusion: D-xylose [e]<=>[c], encoded by KLMA_80005.
- D-xylose [cytoplasm] → D-xylose [extracellular]. diffusion: D-xylose [e]<=>[c], encoded by KLMA_80005.
- D-xylose [extracellular] → D-xylose [cytoplasm]. diffusion: D-xylose [e]<=>[c], encoded by KLMA_20638.
- D-xylose [cytoplasm] → D-xylose [extracellular]. diffusion: D-xylose [e]<=>[c], encoded by KLMA_20638.
- D-xylose [extracellular] → D-xylose [cytoplasm]. diffusion: D-xylose [e]<=>[c], encoded by KLMA_50363.
- D-xylose [cytoplasm] → D-xylose [extracellular]. diffusion: D-xylose [e]<=>[c], encoded by KLMA_50363.
- D-xylose [extracellular] → D-xylose [cytoplasm]. diffusion: D-xylose [e]<=>[c], encoded by KLMA_10545.
- D-xylose [cytoplasm] → D-xylose [extracellular]. diffusion: D-xylose [e]<=>[c], encoded by KLMA_10545.
- D-xylose [extracellular] → D-xylose [cytoplasm]. diffusion: D-xylose [e]<=>[c], encoded by KLMA_50364.
- D-xylose [cytoplasm] → D-xylose [extracellular]. diffusion: D-xylose [e]<=>[c], encoded by KLMA_50364.
- D-xylose [extracellular] → D-xylose [cytoplasm]. diffusion: D-xylose [e]<=>[c], encoded by KLMA_60507.
- D-xylose [cytoplasm] → D-xylose [extracellular]. diffusion: D-xylose [e]<=>[c], encoded by KLMA_60507.
- D-xylose [extracellular] → D-xylose [cytoplasm]. diffusion: D-xylose [e]<=>[c], encoded by KLMA_30607.
- D-xylose [cytoplasm] → D-xylose [extracellular]. diffusion: D-xylose [e]<=>[c], encoded by KLMA_30607.
- D-xylose [extracellular] → D-xylose [cytoplasm]. diffusion: D-xylose [e]<=>[c], encoded by KLMA_60180.
- D-xylose [cytoplasm] → D-xylose [extracellular]. diffusion: D-xylose [e]<=>[c], encoded by KLMA_60180.
- D-xylose [extracellular] → D-xylose [cytoplasm]. diffusion: D-xylose [e]<=>[c], encoded by KLMA_70145.
- D-xylose [cytoplasm] → D-xylose [extracellular]. diffusion: D-xylose [e]<=>[c], encoded by KLMA_70145.
- D-xylose [extracellular] → D-xylose [cytoplasm]. diffusion: D-xylose [e]<=>[c], encoded by KLMA_80101.
- D-xylose [cytoplasm] → D-xylose [extracellular]. diffusion: D-xylose [e]<=>[c], encoded by KLMA_80101.
- D-xylose [extracellular] → D-xylose [cytoplasm]. diffusion: D-xylose [e]<=>[c], encoded by KLMA_10546.
- D-xylose [cytoplasm] → D-xylose [extracellular]. diffusion: D-xylose [e]<=>[c], encoded by KLMA_10546.
- D-xylose [extracellular] → D-xylose [cytoplasm]. diffusion: D-xylose [e]<=>[c], encoded by KLMA_10547.
- D-xylose [cytoplasm] → D-xylose [extracellular]. diffusion: D-xylose [e]<=>[c], encoded by KLMA_10547.
- D-xylose [extracellular] → D-xylose [cytoplasm]. diffusion: D-xylose [e]<=>[c], encoded by KLMA_50032.
- D-xylose [cytoplasm] → D-xylose [extracellular]. diffusion: D-xylose [e]<=>[c], encoded by KLMA_50032.
- D-xylose [extracellular] → D-xylose [cytoplasm]. diffusion: D-xylose [e]<=>[c], encoded by KLMA_80389.
- D-xylose [cytoplasm] → D-xylose [extracellular]. diffusion: D-xylose [e]<=>[c], encoded by KLMA_80389.
- D-xylose [extracellular] → D-xylose [cytoplasm]. diffusion: D-xylose [e]<=>[c], encoded by KLMA_70003.
- D-xylose [cytoplasm] → D-xylose [extracellular]. diffusion: D-xylose [e]<=>[c], encoded by KLMA_70003.
- D-xylose [extracellular] → D-xylose [cytoplasm]. diffusion: D-xylose [e]<=>[c], encoded by KLMA_80273.
- D-xylose [cytoplasm] → D-xylose [extracellular]. diffusion: D-xylose [e]<=>[c], encoded by KLMA_80273.
- D-xylose [extracellular] → D-xylose [cytoplasm]. diffusion: D-xylose [e]<=>[c], encoded by KLMA_50360.
- D-xylose [cytoplasm] → D-xylose [extracellular]. diffusion: D-xylose [e]<=>[c], encoded by KLMA_50360.
- D-xylose [extracellular] → D-xylose [cytoplasm]. diffusion: D-xylose [e]<=>[c], encoded by KLMA_50361.
- D-xylose [cytoplasm] → D-xylose [extracellular]. diffusion: D-xylose [e]<=>[c], encoded by KLMA_50361.
- H+ [extracellular] + ethanolamine [extracellular] → H+ [cytoplasm] + ethanolamine [cytoplasm]. symport: ethanolamine, H+ [e]<=>[c], encoded by KLMA_50040.
- H+ [cytoplasm] + ethanolamine [cytoplasm] → H+ [extracellular] + ethanolamine [extracellular]. symport: ethanolamine, H+ [e]<=>[c], encoded by KLMA_50040.
- H+ [extracellular] + ethanolamine [extracellular] → H+ [cytoplasm] + ethanolamine [cytoplasm]. symport: ethanolamine, H+ [e]<=>[c], encoded by KLMA_40123.
- H+ [cytoplasm] + ethanolamine [cytoplasm] → H+ [extracellular] + ethanolamine [extracellular]. symport: ethanolamine, H+ [e]<=>[c], encoded by KLMA_40123.
- H+ [extracellular] + ethanolamine [extracellular] → H+ [cytoplasm] + ethanolamine [cytoplasm]. symport: ethanolamine, H+ [e]<=>[c], encoded by KLMA_10394.
- H+ [cytoplasm] + ethanolamine [cytoplasm] → H+ [extracellular] + ethanolamine [extracellular]. symport: ethanolamine, H+ [e]<=>[c], encoded by KLMA_10394.
- H+ [extracellular] + ethanolamine [extracellular] → H+ [cytoplasm] + ethanolamine [cytoplasm]. symport: ethanolamine, H+ [e]<=>[c], encoded by KLMA_10071.
- H+ [cytoplasm] + ethanolamine [cytoplasm] → H+ [extracellular] + ethanolamine [extracellular]. symport: ethanolamine, H+ [e]<=>[c], encoded by KLMA_10071.
- H+ [extracellular] + ethanolamine [extracellular] → H+ [cytoplasm] + ethanolamine [cytoplasm]. symport: ethanolamine, H+ [e]<=>[c], encoded by KLMA_80054.
- H+ [cytoplasm] + ethanolamine [cytoplasm] → H+ [extracellular] + ethanolamine [extracellular]. symport: ethanolamine, H+ [e]<=>[c], encoded by KLMA_80054.
- H+ [extracellular] + ethanolamine [extracellular] → H+ [cytoplasm] + ethanolamine [cytoplasm]. symport: ethanolamine, H+ [e]<=>[c], encoded by KLMA_50232.
- H+ [cytoplasm] + ethanolamine [cytoplasm] → H+ [extracellular] + ethanolamine [extracellular]. symport: ethanolamine, H+ [e]<=>[c], encoded by KLMA_50232.
- H+ [extracellular] + ethanolamine [extracellular] → H+ [cytoplasm] + ethanolamine [cytoplasm]. symport: ethanolamine, H+ [e]<=>[c], encoded by KLMA_10532.
- H+ [cytoplasm] + ethanolamine [cytoplasm] → H+ [extracellular] + ethanolamine [extracellular]. symport: ethanolamine, H+ [e]<=>[c], encoded by KLMA_10532.
- H+ [extracellular] + glycerol [extracellular] → H+ [cytoplasm] + glycerol [cytoplasm]. symport: glycerol vs H+ [e]=>[c], encoded by KLMA_60361.
- H+ [cytoplasm] + glycerol [cytoplasm] → H+ [extracellular] + glycerol [extracellular]. symport: glycerol, H+ [e]<=>[c], encoded by KLMA_50362.
- H+ [extracellular] + glycerol [extracellular] → H+ [cytoplasm] + glycerol [cytoplasm]. symport: glycerol, H+ [e]<=>[c], encoded by KLMA_50362.
- H+ [cytoplasm] + glycerol [cytoplasm] → H+ [extracellular] + glycerol [extracellular]. symport: glycerol, H+ [e]<=>[c], encoded by KLMA_20402.
- H+ [extracellular] + glycerol [extracellular] → H+ [cytoplasm] + glycerol [cytoplasm]. symport: glycerol, H+ [e]<=>[c], encoded by KLMA_20402.
- H+ [cytoplasm] + glycerol [cytoplasm] → H+ [extracellular] + glycerol [extracellular]. symport: glycerol, H+ [e]<=>[c], encoded by KLMA_20580.
- H+ [extracellular] + glycerol [extracellular] → H+ [cytoplasm] + glycerol [cytoplasm]. symport: glycerol, H+ [e]<=>[c], encoded by KLMA_20580.
- H+ [cytoplasm] + glycerol [cytoplasm] → H+ [extracellular] + glycerol [extracellular]. symport: glycerol, H+ [e]<=>[c], encoded by KLMA_70050.
- H+ [extracellular] + glycerol [extracellular] → H+ [cytoplasm] + glycerol [cytoplasm]. symport: glycerol, H+ [e]<=>[c], encoded by KLMA_70050.
- H+ [cytoplasm] + glycerol [cytoplasm] → H+ [extracellular] + glycerol [extracellular]. symport: glycerol, H+ [e]<=>[c], encoded by KLMA_20830.
- H+ [extracellular] + glycerol [extracellular] → H+ [cytoplasm] + glycerol [cytoplasm]. symport: glycerol, H+ [e]<=>[c], encoded by KLMA_20830.
- H+ [cytoplasm] + glycerol [cytoplasm] → H+ [extracellular] + glycerol [extracellular]. symport: glycerol, H+ [e]<=>[c], encoded by KLMA_30010.
- H+ [extracellular] + glycerol [extracellular] → H+ [cytoplasm] + glycerol [cytoplasm]. symport: glycerol, H+ [e]<=>[c], encoded by KLMA_30010.
- H+ [cytoplasm] + glycerol [cytoplasm] → H+ [extracellular] + glycerol [extracellular]. symport: glycerol, H+ [e]<=>[c], encoded by KLMA_30728.
- H+ [extracellular] + glycerol [extracellular] → H+ [cytoplasm] + glycerol [cytoplasm]. symport: glycerol, H+ [e]<=>[c], encoded by KLMA_30728.
- H+ [cytoplasm] + glycerol [cytoplasm] → H+ [extracellular] + glycerol [extracellular]. symport: glycerol, H+ [e]<=>[c], encoded by KLMA_80005.
- H+ [extracellular] + glycerol [extracellular] → H+ [cytoplasm] + glycerol [cytoplasm]. symport: glycerol, H+ [e]<=>[c], encoded by KLMA_80005.
- H+ [cytoplasm] + glycerol [cytoplasm] → H+ [extracellular] + glycerol [extracellular]. symport: glycerol, H+ [e]<=>[c], encoded by KLMA_20638.
- H+ [extracellular] + glycerol [extracellular] → H+ [cytoplasm] + glycerol [cytoplasm]. symport: glycerol, H+ [e]<=>[c], encoded by KLMA_20638.
- H+ [cytoplasm] + glycerol [cytoplasm] → H+ [extracellular] + glycerol [extracellular]. symport: glycerol, H+ [e]<=>[c], encoded by KLMA_50363.
- H+ [extracellular] + glycerol [extracellular] → H+ [cytoplasm] + glycerol [cytoplasm]. symport: glycerol, H+ [e]<=>[c], encoded by KLMA_50363.
- H+ [cytoplasm] + glycerol [cytoplasm] → H+ [extracellular] + glycerol [extracellular]. symport: glycerol, H+ [e]<=>[c], encoded by KLMA_10545.
- H+ [extracellular] + glycerol [extracellular] → H+ [cytoplasm] + glycerol [cytoplasm]. symport: glycerol, H+ [e]<=>[c], encoded by KLMA_10545.
- H+ [cytoplasm] + glycerol [cytoplasm] → H+ [extracellular] + glycerol [extracellular]. symport: glycerol, H+ [e]<=>[c], encoded by KLMA_50364.
- H+ [extracellular] + glycerol [extracellular] → H+ [cytoplasm] + glycerol [cytoplasm]. symport: glycerol, H+ [e]<=>[c], encoded by KLMA_50364.
- H+ [cytoplasm] + glycerol [cytoplasm] → H+ [extracellular] + glycerol [extracellular]. symport: glycerol, H+ [e]<=>[c], encoded by KLMA_60507.
- H+ [extracellular] + glycerol [extracellular] → H+ [cytoplasm] + glycerol [cytoplasm]. symport: glycerol, H+ [e]<=>[c], encoded by KLMA_60507.
- H+ [cytoplasm] + glycerol [cytoplasm] → H+ [extracellular] + glycerol [extracellular]. symport: glycerol, H+ [e]<=>[c], encoded by KLMA_30607.
- H+ [extracellular] + glycerol [extracellular] → H+ [cytoplasm] + glycerol [cytoplasm]. symport: glycerol, H+ [e]<=>[c], encoded by KLMA_30607.
- H+ [cytoplasm] + glycerol [cytoplasm] → H+ [extracellular] + glycerol [extracellular]. symport: glycerol, H+ [e]<=>[c], encoded by KLMA_60180.
- H+ [extracellular] + glycerol [extracellular] → H+ [cytoplasm] + glycerol [cytoplasm]. symport: glycerol, H+ [e]<=>[c], encoded by KLMA_60180.
- H+ [cytoplasm] + glycerol [cytoplasm] → H+ [extracellular] + glycerol [extracellular]. symport: glycerol, H+ [e]<=>[c], encoded by KLMA_70145.
- H+ [extracellular] + glycerol [extracellular] → H+ [cytoplasm] + glycerol [cytoplasm]. symport: glycerol, H+ [e]<=>[c], encoded by KLMA_70145.
- H+ [cytoplasm] + glycerol [cytoplasm] → H+ [extracellular] + glycerol [extracellular]. symport: glycerol, H+ [e]<=>[c], encoded by KLMA_80101.
- H+ [extracellular] + glycerol [extracellular] → H+ [cytoplasm] + glycerol [cytoplasm]. symport: glycerol, H+ [e]<=>[c], encoded by KLMA_80101.
- H+ [cytoplasm] + glycerol [cytoplasm] → H+ [extracellular] + glycerol [extracellular]. symport: glycerol, H+ [e]<=>[c], encoded by KLMA_10546.
- H+ [extracellular] + glycerol [extracellular] → H+ [cytoplasm] + glycerol [cytoplasm]. symport: glycerol, H+ [e]<=>[c], encoded by KLMA_10546.
- H+ [cytoplasm] + glycerol [cytoplasm] → H+ [extracellular] + glycerol [extracellular]. symport: glycerol, H+ [e]<=>[c], encoded by KLMA_10547.
- H+ [extracellular] + glycerol [extracellular] → H+ [cytoplasm] + glycerol [cytoplasm]. symport: glycerol, H+ [e]<=>[c], encoded by KLMA_10547.
- H+ [cytoplasm] + glycerol [cytoplasm] → H+ [extracellular] + glycerol [extracellular]. symport: glycerol, H+ [e]<=>[c], encoded by KLMA_50032.
- H+ [extracellular] + glycerol [extracellular] → H+ [cytoplasm] + glycerol [cytoplasm]. symport: glycerol, H+ [e]<=>[c], encoded by KLMA_50032.
- H+ [cytoplasm] + glycerol [cytoplasm] → H+ [extracellular] + glycerol [extracellular]. symport: glycerol, H+ [e]<=>[c], encoded by KLMA_80389.
- H+ [extracellular] + glycerol [extracellular] → H+ [cytoplasm] + glycerol [cytoplasm]. symport: glycerol, H+ [e]<=>[c], encoded by KLMA_80389.
- H+ [cytoplasm] + glycerol [cytoplasm] → H+ [extracellular] + glycerol [extracellular]. symport: glycerol, H+ [e]<=>[c], encoded by KLMA_70003.
- H+ [extracellular] + glycerol [extracellular] → H+ [cytoplasm] + glycerol [cytoplasm]. symport: glycerol, H+ [e]<=>[c], encoded by KLMA_70003.
- H+ [cytoplasm] + glycerol [cytoplasm] → H+ [extracellular] + glycerol [extracellular]. symport: glycerol, H+ [e]<=>[c], encoded by KLMA_80273.
- H+ [extracellular] + glycerol [extracellular] → H+ [cytoplasm] + glycerol [cytoplasm]. symport: glycerol, H+ [e]<=>[c], encoded by KLMA_80273.
- H+ [cytoplasm] + glycerol [cytoplasm] → H+ [extracellular] + glycerol [extracellular]. symport: glycerol, H+ [e]<=>[c], encoded by KLMA_50360.
- H+ [extracellular] + glycerol [extracellular] → H+ [cytoplasm] + glycerol [cytoplasm]. symport: glycerol, H+ [e]<=>[c], encoded by KLMA_50360.
- H+ [cytoplasm] + glycerol [cytoplasm] → H+ [extracellular] + glycerol [extracellular]. symport: glycerol, H+ [e]<=>[c], encoded by KLMA_50361.
- H+ [extracellular] + glycerol [extracellular] → H+ [cytoplasm] + glycerol [cytoplasm]. symport: glycerol, H+ [e]<=>[c], encoded by KLMA_50361.
- glycerol [cytoplasm] → glycerol [extracellular]. diffusion: glycerol [e]<=>[c], encoded by KLMA_80411.
- glycerol [extracellular] → glycerol [cytoplasm]. diffusion: glycerol [e]<=>[c], encoded by KLMA_80411.
- H+ [extracellular] + iron [extracellular] → H+ [cytoplasm] + iron [cytoplasm]. symport: H+, iron [e]=>[c], encoded by KLMA_40419.
- H+ [extracellular] + iron [cytoplasm] → H+ [cytoplasm] + iron [extracellular]. antiport: H+ vs iron [c]<=>[e], encoded by KLMA_60531.
- H+ [extracellular] + iron [extracellular] → H+ [cytoplasm] + iron [cytoplasm]. symport: H+, iron [e]=>[c], encoded by KLMA_30583.
- H+ [extracellular] + iron [cytoplasm] → H+ [cytoplasm] + iron [extracellular]. antiport: H+ vs iron [c]<=>[e], encoded by KLMA_80106.